A KEGG organism pathway
Organism: Bradyrhizobium genosp. L (Prokaryotes > Bacteria > Alphaproteobacteria > Bradyrhizobium)
Projected from a reference pathway through KEGG orthologs, so not all of it need apply to this organism.

[Reaction sequence 1]
1. Propanoyl-CoA => (S)-Methylmalonyl-CoA. ATP + Propanoyl-CoA + HCO3- <=> ADP + Orthophosphate + (S)-Methylmalonyl-CoA (R01859, EC 6.4.1.3). Catalysed by propionyl-CoA carboxylase alpha subunit: IC762_21425, IC762_04915; propionyl-CoA carboxylase beta subunit: IC762_21735, IC762_04910.
2. (S)-Methylmalonyl-CoA <=> (R)-Methylmalonyl-CoA. (R)-Methylmalonyl-CoA <=> (S)-Methylmalonyl-CoA (R02765, EC 5.1.99.1). Catalysed by methylmalonyl-CoA/ethylmalonyl-CoA epimerase: mce (IC762_19930).
3. (R)-Methylmalonyl-CoA <=> Succinyl-CoA (R00833, EC 5.4.99.2). Catalysed by methylmalonyl-CoA mutase: scpA (IC762_11960), IC762_11970, IC762_04920, scpA (IC762_04925).

[Reaction sequence 2 (genes listed for only part of it)]
1. L-Leucine <=> 4-Methyl-2-oxopentanoate. L-Leucine + 2-Oxoglutarate <=> 4-Methyl-2-oxopentanoate + L-Glutamate (R01090, EC 2.6.1.42). Catalysed by branched-chain amino acid aminotransferase: IC762_06780.
2. 4-Methyl-2-oxopentanoate + Enzyme N6-(lipoyl)lysine => [Dihydrolipoyllysine-residue (2-methylpropanoyl)transferase] S-(3-methylbutanoyl)dihydrolipoyllysine. Reaction R07601 then R07602. No gene is listed for this step.
3. [Dihydrolipoyllysine-residue (2-methylpropanoyl)transferase] S-(3-methylbutanoyl)dihydrolipoyllysine => 3-Methylbutanoyl-CoA + Enzyme N6-(dihydrolipoyl)lysine. Reaction R04097. No gene is listed for this step.
4. Enzyme N6-(dihydrolipoyl)lysine => Enzyme N6-(lipoyl)lysine. Enzyme N6-(dihydrolipoyl)lysine + NAD+ <=> Enzyme N6-(lipoyl)lysine + NADH + H+ (R07618, EC 1.8.1.4). Catalysed by dihydrolipoyl dehydrogenase: lpdA (IC762_19390), IC762_01965, lpdA (IC762_04905).
5. From the product of step 3: 3-Methylbutanoyl-CoA => 3-Methylcrotonyl-CoA. 3-Methylbutanoyl-CoA + FAD <=> 3-Methylcrotonyl-CoA + FADH2 (R04095, EC 1.3.8.4, 1.3.8.7). Catalysed by acyl-CoA dehydrogenase: IC762_11415, IC762_11450, IC762_14255, IC762_14640, IC762_15145, IC762_16340, IC762_18395, IC762_22165, IC762_28415, IC762_34765, IC762_03525, IC762_06580, IC762_28230; isovaleryl-CoA dehydrogenase: IC762_17350.
6. 3-Methylcrotonyl-CoA => 3-Methylglutaconyl-CoA. ATP + 3-Methylcrotonyl-CoA + HCO3- <=> ADP + Orthophosphate + 3-Methylglutaconyl-CoA (R04138, EC 6.4.1.4). Catalysed by 3-methylcrotonyl-CoA carboxylase alpha subunit: IC762_17360; 3-methylcrotonyl-CoA carboxylase beta subunit: IC762_17355.
7. 3-Methylglutaconyl-CoA <=> (S)-3-Hydroxy-3-methylglutaryl-CoA. (S)-3-Hydroxy-3-methylglutaryl-CoA <=> 3-Methylglutaconyl-CoA + H2O (R02085, EC 4.2.1.18). Catalysed by methylglutaconyl-CoA hydratase: IC762_03690.
8. (S)-3-Hydroxy-3-methylglutaryl-CoA => Acetoacetate. (S)-3-Hydroxy-3-methylglutaryl-CoA <=> Acetyl-CoA + Acetoacetate (R01360, EC 4.1.3.4). Catalysed by hydroxymethylglutaryl-CoA lyase: IC762_17365, IC762_00680.

[Further reactions]
(S)-2-Methylbutanoyl-CoA => 2-Methylbut-2-enoyl-CoA. (S)-2-Methylbutanoyl-CoA + Acceptor <=> 2-Methylbut-2-enoyl-CoA + Reduced acceptor (R03172, EC 1.3.8.7). Catalysed by acyl-CoA dehydrogenase: IC762_11415, IC762_11450, IC762_14255, IC762_14640, IC762_15145, IC762_16340, IC762_18395, IC762_22165, IC762_28415, IC762_34765, IC762_03525, IC762_06580, IC762_28230.
2-Methylbut-2-enoyl-CoA => (2S,3S)-3-Hydroxy-2-methylbutanoyl-CoA. (2S,3S)-3-Hydroxy-2-methylbutanoyl-CoA <=> 2-Methylbut-2-enoyl-CoA + H2O (R04204, EC 4.2.1.17). Catalysed by enoyl-CoA hydratase: IC762_11890; 3-hydroxyacyl-CoA dehydrogenase / enoyl-CoA hydratase / 3-hydroxybutyryl-CoA epimerase: IC762_08375, IC762_14280, IC762_33535.
(2S,3S)-3-Hydroxy-2-methylbutanoyl-CoA <=> 2-Methylacetoacetyl-CoA. (2S,3S)-3-Hydroxy-2-methylbutanoyl-CoA + NAD+ <=> 2-Methylacetoacetyl-CoA + NADH + H+ (R04203, EC 1.1.1.35). Catalysed by 3-hydroxyacyl-CoA dehydrogenase / enoyl-CoA hydratase / 3-hydroxybutyryl-CoA epimerase: IC762_08375, IC762_14280, IC762_33535.
Acetyl-CoA <=> Acetoacetyl-CoA. 2 Acetyl-CoA <=> CoA + Acetoacetyl-CoA (R00238, EC 2.3.1.9). Catalysed by acetyl-CoA C-acetyltransferase: IC762_08370, IC762_11390, IC762_15125, IC762_15210, IC762_21660, IC762_25575, IC762_29075, IC762_33090, IC762_33540, IC762_02970, IC762_07445.
2-Methylpropanoyl-CoA => 2-Methylprop-2-enoyl-CoA. 2-Methylpropanoyl-CoA + Acceptor <=> 2-Methylprop-2-enoyl-CoA + Reduced acceptor (R02661, EC 1.3.8.7). Catalysed by acyl-CoA dehydrogenase: IC762_11415, IC762_11450, IC762_14255, IC762_14640, IC762_15145, IC762_16340, IC762_18395, IC762_22165, IC762_28415, IC762_34765, IC762_03525, IC762_06580, IC762_28230.
2-Methylprop-2-enoyl-CoA => (S)-3-Hydroxyisobutyryl-CoA. 2-Methylprop-2-enoyl-CoA + H2O <=> (S)-3-Hydroxyisobutyryl-CoA (R04224, EC 4.2.1.17). Catalysed by enoyl-CoA hydratase: IC762_11890; 3-hydroxyacyl-CoA dehydrogenase / enoyl-CoA hydratase / 3-hydroxybutyryl-CoA epimerase: IC762_08375, IC762_14280, IC762_33535.
(S)-3-Hydroxyisobutyrate <=> (S)-Methylmalonate semialdehyde. (S)-3-Hydroxyisobutyrate + NAD+ <=> (S)-Methylmalonate semialdehyde + NADH + H+ (R05066, EC 1.1.1.31). Catalysed by 3-hydroxyisobutyrate dehydrogenase: IC762_13470, IC762_14390, mmsB (IC762_15275), mmsB (IC762_20465), IC762_33400, IC762_16835.
(S)-Methylmalonate semialdehyde => Methylmalonate. (S)-Methylmalonate semialdehyde + NAD+ + H2O <=> Methylmalonate + NADH + H+ (R03869, EC 1.2.1.3). Catalysed by aldehyde dehydrogenase (NAD+): IC762_10590, IC762_10650, IC762_20470, IC762_25955, IC762_05995.
Methylmalonate => (R)-Methylmalonyl-CoA. Methylmalonate + CoA + ATP <=> (R)-Methylmalonyl-CoA + AMP + Diphosphate (R03383, EC 6.2.1.-). Catalysed by malonyl-CoA/methylmalonyl-CoA synthetase: IC762_01615.
3-Methylcrotonyl-CoA <=> 3-Hydroxyisovaleryl-CoA. 3-Hydroxyisovaleryl-CoA <=> 3-Methylcrotonyl-CoA + H2O (R04137, EC 4.2.1.17). Catalysed by enoyl-CoA hydratase: IC762_11890; 3-hydroxyacyl-CoA dehydrogenase / enoyl-CoA hydratase / 3-hydroxybutyryl-CoA epimerase: IC762_08375, IC762_14280, IC762_33535.
Acetoacetate <=> Acetoacetyl-CoA. Succinyl-CoA + Acetoacetate <=> Succinate + Acetoacetyl-CoA (R00410, EC 2.8.3.5). Catalysed by 3-oxoacid CoA-transferase subunit A: IC762_30925; 3-oxoacid CoA-transferase subunit B: IC762_30920.
Acetoacetate => Acetoacetyl-CoA. ATP + Acetoacetate + CoA <=> AMP + Diphosphate + Acetoacetyl-CoA (R01357, EC 6.2.1.16). Catalysed by acetoacetyl-CoA synthetase: IC762_02250.
L-Valine <=> 3-Methyl-2-oxobutanoic acid. L-Valine + 2-Oxoglutarate <=> 3-Methyl-2-oxobutanoic acid + L-Glutamate (R01214, EC 2.6.1.42). Catalysed by branched-chain amino acid aminotransferase: IC762_06780.
2-Methyl-3-oxopropanoate => Propanoyl-CoA. 2-Methyl-3-oxopropanoate + CoA + NAD+ <=> Propanoyl-CoA + CO2 + NADH + H+ (R00922, EC 1.2.1.27). Catalysed by malonate-semialdehyde dehydrogenase (acetylating) / methylmalonate-semialdehyde dehydrogenase: IC762_15260.
L-Isoleucine <=> (S)-3-Methyl-2-oxopentanoic acid. L-Isoleucine + 2-Oxoglutarate <=> (S)-3-Methyl-2-oxopentanoic acid + L-Glutamate (R02199, EC 2.6.1.42). Catalysed by branched-chain amino acid aminotransferase: IC762_06780.
L-3-Aminoisobutanoate <=> (S)-Methylmalonate semialdehyde. L-Alanine + (S)-Methylmalonate semialdehyde <=> Pyruvate + L-3-Aminoisobutanoate (R04187, EC 2.6.1.18). Catalysed by beta-alanine--pyruvate transaminase: IC762_14885, IC762_27885.

This pathway is Valine, leucine and isoleucine degradation - Bradyrhizobium genosp. L.
KEGG pathway bgk00280
Class: Metabolism > Amino acid metabolism

[Modules complete in this genome]
Propanoyl-CoA metabolism, propanoyl-CoA => succinyl-CoA (M00741)
